One subsystem of output (mishakula-group/BioEMMA_article), a genome-scale metabolic model of an organism or community that the file does not name: 3 reactions and 2 genes.

reaction | equation | compartment | EC | gene rule | PMID
Acetate:CoA ligase (AMP-forming) | ATP + CoA + Acetate → PPi + H+ + AMP + Acetyl-CoA | cytosol | 6.2.1.1 | BJKHBEAE_01755 or BJKHBEAE_03349 | -
ATP:acetate adenylyltransferase | ATP + Acetate → PPi + Acetyl adenylate | cytosol | 6.2.1.1 | BJKHBEAE_01755 or BJKHBEAE_03349 | -
acetyl adenylate:CoA acetyltransferase | CoA + Acetyl adenylate → H+ + AMP + Acetyl-CoA | cytosol | 6.2.1.1 | BJKHBEAE_01755 or BJKHBEAE_03349 | -

Subsystem: PWY-8328